Butanoate metabolism in Enterococcus faecalis TX0630
Subsystem of AGORA2 Enterococcus faecalis TX0630, a genome-scale metabolic model of Enterococcus faecalis TX0630, version 2.01. It holds 4 reactions and 5 genes.

1. acetolactate decarboxylase (ACLDC), EC 4.1.1.5
   (S)-2-Acetolactate + H+ → (R)-Acetoin + CO2  (cytosol)
   Genes: HMPREF9511_RS10680 or WP_002357922.1

2. acetoin dehydrogenase complex (ACTNDH), EC 2.3.1.190
   (R)-Acetoin + CoA + NAD+ ⇌ Acetaldehyde + Acetyl-CoA + H+ + NADH  (cytosol)

3. Butyrate kinase, reversible (BUTKr), EC 2.7.2.7
   ATP + Butyrate ⇌ ADP + Butanoyl phosphate  (cytosol)
   Genes: HMPREF9511_RS14110 or WP_002380339.1

4. succinate-semialdehyde dehydrogenase (NAD), reversible (SSALxr), EC 1.2.1.16, 1.2.1.24
   H2O + NAD+ + Succinic semialdehyde ⇌ 2 H+ + NADH + Succinate  (cytosol)
   Genes: WP_002356823.1